SRR9206259.asm1 (Gibbons-Lab/2021_microbiome_course_data): Channel-type facilitator
Organism: an organism or community that the file does not name
3 reactions and 6 genes.
The model file names no subsystems; reactions are grouped by the subsystem or pathway that their identifiers have in BiGG, VMH, KEGG or MetaCyc, so a group may be only a fragment of its pathway.

reaction | equation | compartment | EC | gene rule | PMID
Potassium transport out via proton antiport | H+ [extracellular space] + Potassium [cytosol] → H+ [cytosol] + Potassium [extracellular space] | several | - | k141_7_3 | -
Nitrite transport, extracellular | Nitrite [cytosol] ⇌ Nitrite [extracellular space] | several | - | k141_54_64 | -
Cation Diffusion Facilitator (Cdf) Tcdb:2.A.4.2.3 | Zinc [extracellular space] → Zinc [cytosol] | several | - | k141_0_24 or k141_29_86 or k141_40_157 or k141_77_142 | -

Genes: k141_7_3, k141_54_64, k141_0_24, k141_29_86, k141_40_157, k141_77_142